One subsystem of AGORA2 Clostridioides difficile M120, a genome-scale metabolic model of Clostridioides difficile M120, version 2.01: 35 reactions and 19 genes.

reaction | equation | compartment | EC | gene rule | PMID
3-hydroxyisobutyryl-CoA hydrolase | (S)-3-Hydroxyisobutyryl-CoA + Water → 3-hydroxy-2-methylpropanoate + Coenzyme A + proton | cytosol | 3.1.2.4 | - | -
3-hydroxyisobutyrate dehydrogenase | 3-hydroxy-2-methylpropanoate + Nicotinamide adenine dinucleotide → proton + (S)-Methylmalonate semialdehyde + Nicotinamide adenine dinucleotide - reduced | cytosol | 1.1.1.31 | - | -
(S)-Methylmalonate semialdehyde:NAD+ oxidoreductase (CoA-propanoylating) | Coenzyme A + (S)-Methylmalonate semialdehyde + Nicotinamide adenine dinucleotide → Carbon dioxide + Nicotinamide adenine dinucleotide - reduced + Propanoyl-CoA | cytosol | 1.2.1.27 | - | -
dihydroxy-acid dehydratase (2,3-dihydroxy-3-methylbutanoate) | (R)-2,3-Dihydroxy-3-methylbutanoate → 3-methyl-2-oxobutanoate + Water | cytosol | 4.2.1.9 | 699035.5.2039.peg or 699035.5.2057.peg | -
3-methyl-2-oxobutanoate synthase | 3-Carboxy-3-hydroxy-4-methylpentanoate + Coenzyme A + proton ⇌ 3-methyl-2-oxobutanoate + Acetyl-CoA + Water | cytosol | 2.3.3.13, 4.1.3.12 | 699035.5.978.peg | -
2-oxoisovalerate dehydrogenase (acylating; 3-methyl-2-oxobutanoate) | 3-methyl-2-oxobutanoate + Coenzyme A + Nicotinamide adenine dinucleotide → Carbon dioxide + isobutyryl-CoA(4-) + Nicotinamide adenine dinucleotide - reduced | cytosol | 1.2.1.25 | - | -
acyl-CoA dehydrogenase (Isobutiryl-CoA) | 2 isobutyryl-CoA(4-) + O2 → 2 2-Methylprop-2-enoyl-CoA + 2 Water | cytosol | 1.3.8.1 | CDIFFM120_RS02425 or CDIFFM120_RS04985 or CDIFFM120_RS05950 | -
Valine Transaminase | 2-Oxoglutarate + L-valine ⇌ 3-methyl-2-oxobutanoate + L-glutamate | cytosol | 2.6.1.42, 2.6.1.6 | - | -
Isoleucine Transaminase | 2-Oxoglutarate + L-isoleucine ⇌ 3-methyl-2-oxopentanoate + L-glutamate | cytosol | 2.6.1.42 | - | -
2-oxoisovalerate dehydrogenase (acylating; 3-methyl-2-oxopentanoate) | 3-methyl-2-oxopentanoate + Coenzyme A + Nicotinamide adenine dinucleotide → 2-methylbutanoyl-CoA(4-) + Carbon dioxide + Nicotinamide adenine dinucleotide - reduced | cytosol | 1.2.1.25 | - | -
(S)-2-methylbutanoyl-coa[c]:acceptor 2,3-oxidoreductase | 2-methylbutanoyl-CoA(4-) + Flavin adenine dinucleotide oxidized ⇌ 2-methylcrotonoyl-CoA(4-) + Flavin adenine dinucleotide reduced | cytosol | 1.3.8.1, 1.3.8.7, 1.3.99.12 | - | -
(S)-2-methylbutanoyl-CoA:oxygen 2,3-oxidoreductase | 2 2-methylbutanoyl-CoA(4-) + O2 → 2 2-methylcrotonoyl-CoA(4-) + 2 Water | cytosol | 1.3.8.1 | CDIFFM120_RS02425 or CDIFFM120_RS04985 or CDIFFM120_RS05950 | -
Leucine Transaminase | 2-Oxoglutarate + L-leucine ⇌ 4-methyl-2-oxopentanoate + L-glutamate | cytosol | 2.6.1.42, 2.6.1.6, 2.6.1.67 | - | -
2-oxoisovalerate dehydrogenase (acylating; 4-methyl-2-oxopentaoate) | 4-methyl-2-oxopentanoate + Coenzyme A + Nicotinamide adenine dinucleotide ⇌ Carbon dioxide + Isovaleryl-CoA + Nicotinamide adenine dinucleotide - reduced | cytosol | 1.2.1.25 | - | -
Isovaleryl-CoA:malonyl-CoA acyltransferase | 3 proton + Isovaleryl-CoA + 3 Malonyl-CoA ⇌ 3-Methyl-1-(2,4,6-trihydroxyphenyl)butan-1-one + 3 Carbon dioxide + 4 Coenzyme A | cytosol | - | WP_003422635.1 | -
(2R,3S)-3-methylmalate:NAD+ oxidoreductase | D-erythro-3-Methylmalate + Nicotinamide adenine dinucleotide → 2-Oxobutanoate + Carbon dioxide + Nicotinamide adenine dinucleotide - reduced | cytosol | - | 699035.5.981.peg | -
(S)-2-Aceto-2-hydroxybutanoate pyruvate-lyase (carboxylating) | 2-Oxobutanoate + Hydroxy ethyl Thiamin diphosphate ⇌ (S)-2-Aceto-2-hydroxybutanoate + Thiamine diphosphate | cytosol | 2.2.1.6 | 699035.5.1576_6.peg | -
(S)-2-Aceto-2-hydroxybutanoate isomerase | (S)-2-Aceto-2-hydroxybutanoate ⇌ (R)-3-Hydroxy-3-methyl-2-oxopentanoate | cytosol | 1.1.1.86, 5.4.99.3 | (WP_003420130.1 or CDIFFM120_RS08635) or (CDIFFM120_RS08635 or WP_003420130.1) | -
(R)-2,3-Dihydroxy-3-methylpentanoate:NADP+ oxidoreductase | (R)-2,3-Dihydroxy-3-methylpentanoate + Nicotinamide adenine dinucleotide phosphate ⇌ (R)-3-Hydroxy-3-methyl-2-oxopentanoate + proton + Nicotinamide adenine dinucleotide phosphate - reduced | cytosol | 1.1.1.86 | (WP_003420130.1 or CDIFFM120_RS08635) or (WP_003420130.1 or CDIFFM120_RS08635) | -
ketol-acid reductoisomerase (2-Acetolactate) | (S)-2-Aceto-2-hydroxybutanoate + proton + Nicotinamide adenine dinucleotide phosphate - reduced ⇌ (R)-2,3-Dihydroxy-3-methylpentanoate + Nicotinamide adenine dinucleotide phosphate | cytosol | 1.1.1.86 | 699035.5.1575.peg | -
Dihydroxy-acid dehydratase (2,3-dihydroxy-3-methylpentanoate) | (R)-2,3-Dihydroxy-3-methylpentanoate → 3-methyl-2-oxopentanoate + Water | cytosol | 4.2.1.9 | 699035.5.2039.peg or 699035.5.2057.peg | -
pyruvatethiamin diphosphate acetaldehydetransferase | proton + Pyruvate + Thiamine diphosphate → Carbon dioxide + Hydroxy ethyl Thiamin diphosphate | cytosol | 2.2.1.6 | CDIFFM120_RS08640 and unknown gene | -
2-Acetolactate pyruvate-lyase (carboxylating) | (S)-2-Acetolactate + Thiamine diphosphate ⇌ Hydroxy ethyl Thiamin diphosphate + Pyruvate | cytosol | 2.2.1.6 | 699035.5.1576_6.peg | -
3-isopropylmalate dehydrogenase (EC 1.1.1.85) | 3-Carboxy-2-hydroxy-4-methylpentanoate + Nicotinamide adenine dinucleotide ⇌ 3-Carboxy-4-methyl-2-oxopentanoate + proton + Nicotinamide adenine dinucleotide - reduced | cytosol | 1.1.1.85 | 699035.5.981.peg | -
2-Oxo-4-methyl-3-carboxypentanoate decarboxylation | 3-Carboxy-4-methyl-2-oxopentanoate + proton → 4-methyl-2-oxopentanoate + Carbon dioxide | cytosol | 1.1.1.85 | - | -
3-isopropylmalate dehydratase | 3-Carboxy-2-hydroxy-4-methylpentanoate ⇌ 2-Isopropylmaleate + Water | cytosol | 4.2.1.33 | 699035.5.979_15.peg or 699035.5.980_16.peg | -
2-isopropylmalate hydratase | 2-Isopropylmaleate + Water ⇌ 3-Carboxy-3-hydroxy-4-methylpentanoate | cytosol | 4.2.1.33 | 699035.5.979_15.peg or 699035.5.980_16.peg | -
ketol-acid reductoisomerase (2,3-dihydroxy-3-methylbutanoate) | (R)-2,3-Dihydroxy-3-methylbutanoate + Nicotinamide adenine dinucleotide phosphate ⇌ (S)-2-Acetolactate + proton + Nicotinamide adenine dinucleotide phosphate - reduced | cytosol | 1.1.1.86 | 699035.5.1575.peg | -
(S)-2-Acetolactate isomerase | (S)-2-Acetolactate ⇌ 2-Oxo-3-hydroxyisovalerate | cytosol | 5.4.99.3, 1.1.1.86 | 699035.5.1575.peg | -
ketol-acid reductoisomerase (2,3-dihydroxy-3-methylbutanoate) | (R)-2,3-Dihydroxy-3-methylbutanoate + Nicotinamide adenine dinucleotide phosphate ⇌ 2-Oxo-3-hydroxyisovalerate + proton + Nicotinamide adenine dinucleotide phosphate - reduced | cytosol | 1.1.1.86 | 699035.5.1575.peg | -
Leucine oxidation by gut bacteria | 2 Water + 3 L-leucine → Carbon dioxide + 2 Isocaproate + Isovalerate, 3-Methylbutanoate + 3 Ammonium | cytosol | - | - | -
2-Methylacetyl-CoA thiolase | 2-methylacetoacetyl-CoA(4-) + Coenzyme A → Acetyl-CoA + Propanoyl-CoA | cytosol | 2.3.1.16 | CDIFFM120_RS15665 | -
(2R,3S)-2-methylmalyl-CoA hydro-lyase (2-methylfumaryl-CoA-forming) | L-erythro-3-Methylmalyl-CoA ⇌ Water + proton + Mesaconyl-CoA | cytosol | - | WP_032510196.1 | -
3-oxoacid CoA-transferase (Succinyl-CoA: acetoacetate) | Acetoacetate + Succinyl-CoA ⇌ Acetoacetyl-CoA + Succinate | cytosol | 2.8.3.5 | CDIFFM120_RS14395 and CDIFFM120_RS14400 | -
Valine oxidation by gut bacteria | 4 Water + 5 L-valine → Carbon dioxide + proton + 6 Isobutyrate, 2-Methylpropanoate + 5 Ammonium | cytosol | - | - | -

Subsystem: Valine, leucine, and isoleucine metabolism